One subsystem of 267671.5 (emmamglass/PATHGENN), a genome-scale metabolic model of Leptospira interrogans serovar Copenhageni str. Fiocruz L1-130: 7 reactions and 13 genes.
The model file names no subsystems; reactions are grouped by the subsystem or pathway that their identifiers have in BiGG, VMH, KEGG or MetaCyc, so a group may be only a fragment of its pathway.
Gene identifiers with a prefix, such as lic:LIC_12761, appear to be sequence matches in KEGG and can belong to other species.

- 2-Chloroethanal + H2O + NAD <-> Chloroacetic acid + NADH + 2 H+ in the cytosol. Chloroacetaldehyde:NAD+ oxidoreductase (EC 1.2.1.-, 1.2.1.3), encoded by lic:LIC_12761 or sld:T261_0279.
- cis-1,3-Dichloropropene + H2O <-> H+ + Cl- + cis-3-Chloro-2-propene-1-ol in the cytosol. cis-1,3-Dichloropropene chlorohydrolase (EC 3.8.1.5), encoded by rhoz:GXP67_10580.
- Dutch liquid + H2O <-> 2-Chloroethanol + H+ + Cl- in the cytosol. 1,2-Dichloroethane halidohydrolase (EC 3.8.1.5), encoded by rhoz:GXP67_10580.
- trans-1,3-Dichloropropene + H2O <-> trans-3-Chloro-2-propene-1-ol + H+ + Cl- in the cytosol. trans-1,3-Dichloropropene chlorohydrolase (EC 3.8.1.5), encoded by rhoz:GXP67_10580.
- cis-3-Chloro-2-propene-1-ol + NAD <-> cis-3-Chloroallyl aldehyde + NADH + H+ in the cytosol. cis-3-Chloro-2-propene-1-ol:NAD+ oxidoreductase (EC 1.1.1.1), encoded by bxe:Bxe_C1266 or ipo:Ilyop_0062 or lic:LIC_11586 or tpe:Tpen_1516 or lil:LA_3354 or lic:LIC_11357 or lil:LA_0325.
- H2O + cis-3-Chloroallyl aldehyde -> cis-3-Chloroacrylic acid + 3 H+ in the cytosol. rxn06890 (EC 1.2.1.3), encoded by lic:LIC_12761 or sld:T261_0279.
- Ethyne + H2O + ATP + H+ + Reducedferredoxin <-> Ethylene + ADP + Phosphate + Oxidizedferredoxin in the cytosol. Reduced Ferredoxin:Acetylene Oxidoreductase (Atp-Hydrolysing) (EC 1.18.6.1), encoded by metf:CFE53_03355 or ckl:CKL_3081 or ceu:A7L45_06245.

Genes: bxe:Bxe_C1266, ipo:Ilyop_0062, lic:LIC_11586, tpe:Tpen_1516, lil:LA_3354, lic:LIC_11357, lil:LA_0325, lic:LIC_12761, sld:T261_0279, rhoz:GXP67_10580, metf:CFE53_03355, ckl:CKL_3081, ceu:A7L45_06245

Subsystem: Chloroalkane and chloroalkene degradation